Alanine, aspartate and glutamate metabolism - Colwellia sp. Arc7-635
KEGG pathway cov00250
Organism: Colwellia sp. Arc7-635 (Prokaryotes > Bacteria > other Gammaproteobacteria > Colwellia)
Genes are placed on KEGG's reference pathway by orthology. The organism may not use every step.
Class: Metabolism > Amino acid metabolism

Reactions
  Succinate semialdehyde => Succinate. Succinate semialdehyde + NAD+ + H2O <=> Succinate + NADH + H+ (R00713, EC 1.2.1.16). Catalysed by succinate-semialdehyde dehydrogenase / glutarate-semialdehyde dehydrogenase: EKO29_09500, EKO29_11710.
  Succinate semialdehyde => Succinate. Succinate semialdehyde + NADP+ + H2O <=> Succinate + NADPH + H+ (R00714, EC 1.2.1.16, 1.2.1.79). Catalysed by succinate-semialdehyde dehydrogenase / glutarate-semialdehyde dehydrogenase: EKO29_09500, EKO29_11710.
  L-Glutamate <=> Ammonia + 2-Oxoglutarate. L-Glutamate + NAD+ + H2O <=> 2-Oxoglutarate + Ammonia + NADH + H+ (R00243, EC 1.4.1.2). Catalysed by glutamate dehydrogenase: EKO29_11865.
  L-Glutamate <=> Ammonia + 2-Oxoglutarate. L-Glutamate + NADP+ + H2O <=> 2-Oxoglutarate + Ammonia + NADPH + H+ (R00248, EC 1.4.1.13). Catalysed by glutamate synthase (NADPH) large chain: EKO29_18635; glutamate synthase (NADPH) small chain: EKO29_18640.
  L-Glutamine + 2-Oxoglutarate => L-Glutamate. 2 L-Glutamate + NADP+ <=> L-Glutamine + 2-Oxoglutarate + NADPH + H+ (R00114, EC 1.4.1.13). Catalysed by glutamate synthase (NADPH) large chain: EKO29_18635; glutamate synthase (NADPH) small chain: EKO29_18640.
  L-Glutamate => L-Glutamine. ATP + L-Glutamate + Ammonia <=> ADP + Orthophosphate + L-Glutamine (R00253, EC 6.3.1.2). Catalysed by glutamine synthetase: EKO29_02340.
  L-Glutamine => Ammonia + L-Glutamate. L-Glutamine + H2O <=> L-Glutamate + Ammonia (R00256, EC 3.5.1.2, 6.3.5.5). Catalysed by glutaminase: EKO29_04400; carbamoyl-phosphate synthase large subunit: EKO29_06335; carbamoyl-phosphate synthase small subunit: EKO29_06330.
  L-Glutamine => Carbamoyl phosphate. 2 ATP + L-Glutamine + HCO3- + H2O <=> 2 ADP + Orthophosphate + L-Glutamate + Carbamoyl phosphate (R00575, EC 6.3.5.5). Catalysed by carbamoyl-phosphate synthase large subunit: EKO29_06335; carbamoyl-phosphate synthase small subunit: EKO29_06330.
  L-Glutamine => D-Glucosamine 6-phosphate. L-Glutamine + D-Fructose 6-phosphate <=> L-Glutamate + D-Glucosamine 6-phosphate (R00768, EC 2.6.1.16). Catalysed by glutamine---fructose-6-phosphate transaminase (isomerizing): glmS (EKO29_20205).
  L-Glutamine => 5-Phosphoribosylamine. 5-Phosphoribosylamine + Diphosphate + L-Glutamate <=> L-Glutamine + 5-Phospho-alpha-D-ribose 1-diphosphate + H2O (R01072, EC 2.4.2.14). Catalysed by amidophosphoribosyltransferase: EKO29_15650.
  (S)-1-Pyrroline-5-carboxylate <=> L-Glutamate. (S)-1-Pyrroline-5-carboxylate + NAD+ + 2 H2O <=> L-Glutamate + NADH + H+ (R00707, EC 1.2.1.88). Catalysed by RHH-type transcriptional regulator, proline utilization regulon repressor / proline dehydrogenase / delta 1-pyrroline-5-carboxylate dehydrogenase: putA (EKO29_03475).
  (S)-1-Pyrroline-5-carboxylate <=> L-Glutamate. (S)-1-Pyrroline-5-carboxylate + NADP+ + 2 H2O <=> L-Glutamate + NADPH + H+ (R00708, EC 1.2.1.88). Catalysed by RHH-type transcriptional regulator, proline utilization regulon repressor / proline dehydrogenase / delta 1-pyrroline-5-carboxylate dehydrogenase: putA.
  L-Alanine <=> Pyruvate. L-Alanine + 2-Oxoglutarate <=> Pyruvate + L-Glutamate (R00258, EC 2.6.1.2). Catalysed by alanine-synthesizing transaminase: EKO29_09145.
  Pyruvate => L-Alanine. L-Alanine + NAD+ + H2O <=> Pyruvate + Ammonia + NADH + H+ (R00396, EC 1.4.1.1). Catalysed by alanine dehydrogenase: ald (EKO29_11370).
  L-Alanine => Pyruvate. L-Alanine + Glyoxylate <=> Pyruvate + Glycine (R00369, EC 2.6.1.44). Catalysed by alanine-glyoxylate transaminase / serine-glyoxylate transaminase / serine-pyruvate transaminase: EKO29_08800.
  L-Aspartate <=> Oxaloacetate. L-Aspartate + 2-Oxoglutarate <=> Oxaloacetate + L-Glutamate (R00355, EC 2.6.1.1). Catalysed by aspartate aminotransferase: EKO29_19570.
  L-Aspartate => Oxaloacetate. L-Aspartate + H2O + Oxygen <=> Oxaloacetate + Ammonia + Hydrogen peroxide (R00357, EC 1.4.3.16). Catalysed by L-aspartate oxidase: EKO29_04280.
  L-Asparagine => L-Aspartate. L-Asparagine + H2O <=> L-Aspartate + Ammonia (R00485, EC 3.5.1.1). Catalysed by L-asparaginase: EKO29_10655; L-asparaginase / beta-aspartyl-peptidase: EKO29_07435.
  L-Aspartate <=> L-Asparagine. ATP + L-Aspartate + L-Glutamine + H2O <=> AMP + Diphosphate + L-Asparagine + L-Glutamate (R00578, EC 6.3.5.4). Catalysed by asparagine synthase (glutamine-hydrolysing): EKO29_06595, EKO29_11850, asnB (EKO29_16560).
  L-Aspartate => N6-(1,2-Dicarboxyethyl)-AMP. GTP + IMP + L-Aspartate <=> GDP + Orthophosphate + N6-(1,2-Dicarboxyethyl)-AMP (R01135, EC 6.3.4.4). Catalysed by adenylosuccinate synthase: EKO29_01895.
  N6-(1,2-Dicarboxyethyl)-AMP => Fumarate. N6-(1,2-Dicarboxyethyl)-AMP <=> Fumarate + AMP (R01083, EC 4.3.2.2). Catalysed by adenylosuccinate lyase: EKO29_11440.
  L-Aspartate => N-Carbamoyl-L-aspartate. Carbamoyl phosphate + L-Aspartate <=> Orthophosphate + N-Carbamoyl-L-aspartate (R01397, EC 2.1.3.2). Catalysed by aspartate carbamoyltransferase catalytic subunit: EKO29_18405.
  L-Aspartate => N-(L-Arginino)succinate. ATP + L-Citrulline + L-Aspartate <=> AMP + Diphosphate + N-(L-Arginino)succinate (R01954, EC 6.3.4.5). Catalysed by argininosuccinate synthase: EKO29_01220.
  N-(L-Arginino)succinate => Fumarate. N-(L-Arginino)succinate <=> Fumarate + L-Arginine (R01086, EC 4.3.2.1). Catalysed by argininosuccinate lyase / amino-acid N-acetyltransferase: EKO29_01225.
